AGORA2 Bifidobacterium catenulatum DSM 16992: Lysine metabolism
Organism: Bifidobacterium catenulatum DSM 16992
10 reactions and 10 genes.

1. 4-hydroxy-tetrahydrodipicolinate synthase
   L-Aspartate 4-semialdehyde + Pyruvate <-> 4-hydroxy-tetrahydrodipicolinate + H2O + H+  (cytosol)
   Genes: 566552.6.1007.peg

2. 4-hydroxy-tetrahydrodipicolinate reductase
   4-hydroxy-tetrahydrodipicolinate + H+ + NADH <-> H2O + NAD+ + 2,3,4,5-Tetrahydrodipicolinate  (cytosol)
   Genes: 566552.6.1009.peg

3. tetrahydrodipicolinate succinylase, EC 2.3.1.117
   H2O + Succinyl-CoA + 2,3,4,5-Tetrahydrodipicolinate -> CoA + N-Succinyl-2-L-amino-6-oxoheptanedioate  (cytosol)
   Genes: 566552.6.1216.peg

4. succinyldiaminopimelate transaminase, EC 2.6.1.17
   2-Oxoglutarate + N-Succinyl-LL-2,6-diaminoheptanedioate <-> L-glutamate + N-Succinyl-2-L-amino-6-oxoheptanedioate  (cytosol)
   Genes: 566552.6.1385_9.peg

5. Acetyl-L,L-diaminopimelate aminotransferase, EC 2.6.1.-
   2-Oxoglutarate + N6-Acetyl-LL-2,6-diaminoheptanedioate <-> N Acetyl L 2 amino 6 oxopimelate + L-glutamate  (cytosol)
   Genes: 566552.6.495.peg

6. N-acetyl-L,L-diaminopimelate deacetylase, EC 3.5.1.47
   H2O + N6-Acetyl-LL-2,6-diaminoheptanedioate <-> LL-2,6-Diaminoheptanedioate + Acetate  (cytosol)
   Genes: 566552.6.328_17.peg

7. diaminopimelate epimerase, EC 5.1.1.7
   LL-2,6-Diaminoheptanedioate <-> meso-2,6-Diaminoheptanedioate  (cytosol)
   Genes: 566552.4.peg.322

8. dihydrodipicolinate synthase, EC 4.3.3.7
   L-Aspartate 4-semialdehyde + Pyruvate -> 2,3-Dihydrodipicolinate + 2 H2O + H+  (cytosol)
   Genes: 566552.4.peg.989

9. dihydrodipicolinate reductase (NADPH), EC 1.3.1.26
   2,3-Dihydrodipicolinate + H+ + NADPH -> NADP+ + 2,3,4,5-Tetrahydrodipicolinate  (cytosol)
   Genes: 566552.4.peg.991

10. succinyl-diaminopimelate desuccinylase, EC 3.5.1.18
   H2O + N-Succinyl-LL-2,6-diaminoheptanedioate -> LL-2,6-Diaminoheptanedioate + Succinate  (cytosol)
   Genes: 566552.6.1445.peg

Genes: 566552.6.1009.peg, 566552.6.1007.peg, 566552.6.495.peg, 566552.6.328_17.peg, 566552.4.peg.322, 566552.4.peg.991, 566552.4.peg.989, 566552.6.1445.peg, 566552.6.1385_9.peg, 566552.6.1216.peg